Biosynthesis of unsaturated fatty acids in Saccharomyces cerevisiae S288C
Subsystem of The Consensus Genome-Scale Metabolic Model of Yeast (SchubertP/DeleteriousGenes), a genome-scale metabolic model of Saccharomyces cerevisiae S288C. It holds 44 reactions and 10 genes.

- H2O + trans-2,cis-9-octadecadienoyl-CoA → CoA + H+ + (9Z,12Z)-octadecadienoate in the cytoplasm. palmitoyl-CoA hydrolase (EC 3.1.2.-, 3.1.2.2), no gene assigned.
- H2O + hexanoyl-CoA → CoA + H+ + hexanoate in the peroxisome. peroxisomal acyl-CoA thioesterase (6:0) (EC 3.1.2.2), encoded by TES1. PMID 16490786.
- H2O + lauroyl-CoA → CoA + H+ + laurate in the peroxisome. peroxisomal acyl-CoA thioesterase (EC 3.1.2.2), encoded by TES1. PMID 10092594.
- H2O + palmitoyl-CoA → CoA + H+ + palmitate in the peroxisome. peroxisomal acyl-CoA thioesterase (EC 3.1.2.2), encoded by TES1. PMID 10092594.
- H2O + myristoyl-CoA → CoA + H+ + myristate in the peroxisome. peroxisomal acyl-CoA thioesterase (EC 3.1.2.2), encoded by TES1. PMID 10092594.
- H2O + stearoyl-CoA → CoA + H+ + stearate in the peroxisome. peroxisomal acyl-CoA thioesterase (EC 3.1.2.2), encoded by TES1. PMID 10092594.
- H2O + octanoyl-CoA → CoA + H+ + octanoate in the peroxisome. peroxisomal acyl-CoA thioesterase (EC 3.1.2.2), encoded by TES1. PMID 10092594.
- decanoyl-CoA + H2O → CoA + decanoate + H+ in the peroxisome. peroxisomal acyl-CoA thioesterase (EC 3.1.2.2), encoded by TES1. PMID 10092594.
- H+ + NADPH + trans-but-2-enoyl-ACP → NADP(+) + butanoyl-ACP in the mitochondrion. enoyl-ACP reductase (butanoyl-ACP) (EC 1.3.1.104), encoded by ETR1. PMID 11509667.
- H+ + NADPH + trans-hex-2-enoyl-ACP → NADP(+) + hexanoyl-ACP in the mitochondrion. enoyl-ACP reductase (hexanoyl-ACP) (EC 1.3.1.104), encoded by ETR1. PMID 11509667.
- H+ + NADPH + trans-oct-2-enoyl-ACP → NADP(+) + octanoyl-ACP in the mitochondrion. enoyl-ACP reductase (octanoyl-ACP) (EC 1.3.1.104), encoded by ETR1. PMID 11509667.
- lauroyl-CoA + malonyl-CoA + H+ → CO2 + CoA + 3-oxotetradecanoyl-CoA in the endoplasmic reticulum membrane. elongase I (3-oxotetradecanoyl-CoA) (EC 2.3.1.199), encoded by ELO1. PMID 22345606.
- H+ + 3-oxotetradecanoyl-CoA + NADPH → NADP(+) + (S)-3-hydroxytetradecanoyl-CoA in the endoplasmic reticulum membrane. B-ketoacyl-CoA reductase ((S)-3-hydroxytetradecanoyl-CoA) (EC 1.1.1.330), encoded by IFA38. PMID 22345606.
- (S)-3-hydroxytetradecanoyl-CoA ⇌ H2O + trans-tetradec-2-enoyl-CoA in the endoplasmic reticulum membrane. B-hydroxyacyl-CoA dehydratase (trans-tetradec-2-enoyl-CoA) (EC 4.2.1.134), encoded by PHS1. PMID 22345606.
- H+ + NADPH + trans-tetradec-2-enoyl-CoA → myristoyl-CoA + NADP(+) in the endoplasmic reticulum membrane. trans-2-enoyl-CoA reductase (n-C14:0CoA) (EC 1.3.1.93), encoded by TSC13. PMID 22345606.
- malonyl-CoA + H+ + myristoyl-CoA → CO2 + CoA + 3-oxopalmitoyl-CoA in the endoplasmic reticulum membrane. elongase I (3-oxopalmitoyl-CoA) (EC 2.3.1.199), encoded by ELO1. PMID 22345606.
- H+ + 3-oxopalmitoyl-CoA + NADPH → NADP(+) + (S)-3-hydroxypalmitoyl-CoA in the endoplasmic reticulum membrane. B-ketoacyl-CoA reductase ((S)-3-hydroxypalmitoyl-CoA) (EC 1.1.1.330), encoded by IFA38. PMID 22345606.
- (S)-3-hydroxypalmitoyl-CoA ⇌ H2O + trans-hexadec-2-enoyl-CoA in the endoplasmic reticulum membrane. B-hydroxyacyl-CoA dehydratase (trans-hexadec-2-enoyl-CoA) (EC 4.2.1.134), encoded by PHS1. PMID 22345606.
- H+ + NADPH + trans-hexadec-2-enoyl-CoA → palmitoyl-CoA + NADP(+) in the endoplasmic reticulum membrane. trans-2-enoyl-CoA reductase (n-C16:0CoA) (EC 1.3.1.93), encoded by TSC13. PMID 22345606.
- malonyl-CoA + H+ + palmitoyl-CoA → CO2 + CoA + 3-oxooctadecanoyl-CoA in the endoplasmic reticulum membrane. elongase II (3-oxooctadecanoyl-CoA) (EC 2.3.1.199), encoded by ELO2. PMID 22345606.
- H+ + 3-oxooctadecanoyl-CoA + NADPH → NADP(+) + 3-hydroxyoctadecanoyl-CoA in the endoplasmic reticulum membrane. B-ketoacyl-CoA reductase (3-hydroxyoctadecanoyl-CoA) (EC 1.1.1.330), encoded by IFA38. PMID 22345606.
- 3-hydroxyoctadecanoyl-CoA ⇌ H2O + trans-octadec-2-enoyl-CoA in the endoplasmic reticulum membrane. B-hydroxyacyl-CoA dehydratase (trans-octadec-2-enoyl-CoA) (EC 4.2.1.134), encoded by PHS1. PMID 22345606.
- H+ + NADPH + trans-octadec-2-enoyl-CoA → stearoyl-CoA + NADP(+) in the endoplasmic reticulum membrane. trans-2-enoyl-CoA reductase (n-C18:0CoA) (EC 1.3.1.93), encoded by TSC13. PMID 22345606.
- malonyl-CoA + H+ + stearoyl-CoA → CO2 + CoA + 3-oxoicosanoyl-CoA in the endoplasmic reticulum membrane. elongase II or III (3-oxoicosanoyl-CoA) (EC 2.3.1.199), encoded by ELO2 or ELO3. PMID 22345606.
- H+ + 3-oxoicosanoyl-CoA + NADPH → NADP(+) + 3-hydroxyicosanoyl-CoA in the endoplasmic reticulum membrane. B-ketoacyl-CoA reductase (3-hydroxyicosanoyl-CoA) (EC 1.1.1.330), encoded by IFA38 or AYR1. PMID 22345606.
- 3-hydroxyicosanoyl-CoA ⇌ H2O + trans-icos-2-enoyl-CoA in the endoplasmic reticulum membrane. B-hydroxyacyl-CoA dehydratase (trans-icos-2-enoyl-CoA) (EC 4.2.1.134), encoded by PHS1. PMID 22345606.
- H+ + NADPH + trans-icos-2-enoyl-CoA → icosanoyl-CoA + NADP(+) in the endoplasmic reticulum membrane. trans-2-enoyl-CoA reductase (n-C20:0CoA) (EC 1.3.1.93), encoded by TSC13. PMID 22345606.
- malonyl-CoA + H+ + icosanoyl-CoA → CO2 + CoA + 3-oxodocosanoyl-CoA in the endoplasmic reticulum membrane. elongase II or III (3-oxodocosanoyl-CoA) (EC 2.3.1.199), encoded by ELO2 or ELO3. PMID 22345606.
- H+ + 3-oxodocosanoyl-CoA + NADPH → NADP(+) + 3-hydroxydocosanoyl-CoA in the endoplasmic reticulum membrane. B-ketoacyl-CoA reductase (3-hydroxydocosanoyl-CoA) (EC 1.1.1.330), encoded by IFA38 or AYR1. PMID 22345606.
- 3-hydroxydocosanoyl-CoA ⇌ H2O + trans-docos-2-enoyl-CoA in the endoplasmic reticulum membrane. B-hydroxyacyl-CoA dehydratase (trans-docos-2-enoyl-CoA) (EC 4.2.1.134), encoded by PHS1. PMID 22345606.
- H+ + NADPH + trans-docos-2-enoyl-CoA → docosanoyl-CoA + NADP(+) in the endoplasmic reticulum membrane. trans-2-enoyl-CoA reductase (n-C22:0CoA) (EC 1.3.1.93), encoded by TSC13. PMID 22345606.
- malonyl-CoA + H+ + docosanoyl-CoA → CO2 + CoA + 3-oxotetracosanoyl-CoA in the endoplasmic reticulum membrane. elongase II or III (3-oxotetracosanoyl-CoA) (EC 2.3.1.199), encoded by ELO2 or ELO3. PMID 22345606.
- H+ + 3-oxotetracosanoyl-CoA + NADPH → NADP(+) + 3-hydroxytetracosanoyl-CoA in the endoplasmic reticulum membrane. B-ketoacyl-CoA reductase (3-hydroxytetracosanoyl-CoA) (EC 1.1.1.330), encoded by IFA38 or AYR1. PMID 22345606.
- 3-hydroxytetracosanoyl-CoA → H2O + trans-tetracos-2-enoyl-CoA in the endoplasmic reticulum membrane. B-hydroxyacyl-CoA dehydratase (trans-tetracos-2-enoyl-CoA) (EC 4.2.1.134), encoded by PHS1. PMID 22345606.
- H+ + NADPH + trans-tetracos-2-enoyl-CoA → tetracosanoyl-CoA + NADP(+) in the endoplasmic reticulum membrane. trans-2-enoyl-CoA reductase (n-C24:0CoA) (EC 1.3.1.93), encoded by TSC13. PMID 22345606.
- malonyl-CoA + H+ + tetracosanoyl-CoA → CO2 + CoA + 3-oxohexacosanoyl-CoA in the endoplasmic reticulum membrane. elongase III (3-oxohexacosanoyl-CoA) (EC 2.3.1.199), encoded by ELO3. PMID 22345606.
- H+ + 3-oxohexacosanoyl-CoA + NADPH → NADP(+) + (S)-3-hydroxyhexacosanoyl-CoA in the endoplasmic reticulum membrane. B-ketoacyl-CoA reductase ((S)-3-hydroxyhexacosanoyl-CoA) (EC 1.1.1.330), encoded by IFA38 or AYR1. PMID 22345606.
- (S)-3-hydroxyhexacosanoyl-CoA ⇌ H2O + trans-hexacos-2-enoyl-CoA in the endoplasmic reticulum membrane. B-hydroxyacyl-CoA dehydratase (trans-hexacos-2-enoyl-CoA) (EC 4.2.1.134), encoded by PHS1. PMID 22345606.
- H+ + NADPH + trans-hexacos-2-enoyl-CoA → NADP(+) + hexacosanoyl-CoA in the endoplasmic reticulum membrane. trans-2-enoyl-CoA reductase (n-C26:0CoA) (EC 1.3.1.93), encoded by TSC13. PMID 22345606.
- H+ + stearoyl-CoA + oxygen + NADH → 2 H2O + NAD + oleoyl-CoA in the endoplasmic reticulum membrane. stearoyl-CoA desaturase (n-C18:0CoA -> n-C18:1CoA), ER membrane (EC 1.14.19.1), encoded by OLE1. PMID 22345606.
- H+ + palmitoyl-CoA + oxygen + NADH → 2 H2O + palmitoleoyl-CoA(4-) + NAD in the endoplasmic reticulum membrane. palmitoyl-CoA desaturase (n-C16:0CoA -> n-C16:1CoA), ER membrane (EC 1.14.19.1), encoded by OLE1. PMID 22345606.
- H2O + butanoyl-CoA → CoA + H+ + butyrate in the peroxisome. peroxisomal acyl-CoA thioesterase (4:0) (EC 3.1.2.2), encoded by TES1. PMID 16490786.
- H2O + palmitoleoyl-CoA(4-) → CoA + H+ + palmitoleate in the peroxisome. peroxisomal acyl-CoA thioesterase (16:1) (EC 3.1.2.2), encoded by TES1. PMID 16490786.
- H2O + oleoyl-CoA → CoA + H+ + oleate in the peroxisome. peroxisomal acyl-CoA thioesterase (18:1) (EC 3.1.2.2), encoded by TES1. PMID 16490786.

Genes: TES1, ETR1, ELO1, ELO2, ELO3, IFA38, AYR1, PHS1, TSC13, OLE1